One subsystem of JX_bin_16_pep (JianfengLiu1/Biohydrogen_GEMs_iMeta), a genome-scale metabolic model of an organism or community that the file does not name: 6 reactions and 1 gene.
The model file names no subsystems; reactions are grouped by the subsystem or pathway that their identifiers have in BiGG, VMH, KEGG or MetaCyc, so a group may be only a fragment of its pathway.

reaction | equation | compartment | EC | gene rule | PMID
NADH hydratase | H2O + NADH → (R)-NADHX | cytosol | - | none (spontaneous) | -
NADHX epimerase | Adenosine 5'-(3-{5-[(2S)-5-carbamoyl-2-hydroxy-3,4-dihydropyridin-1-yl]-5-deoxy-?-D-ribofuranosyl} dihydrogen diphosphate) ⇌ (R)-NADHX | cytosol | - | JX_bin_16_GM000193 | -
NADHX dehydratase | ADP + Adenosine 5'-(3-{5-[(2S)-5-carbamoyl-2-hydroxy-3,4-dihydropyridin-1-yl]-5-deoxy-?-D-ribofuranosyl} dihydrogen diphosphate) → AMP + H+ + NADH + Phosphate | cytosol | - | JX_bin_16_GM000193 | -
NADPH hydratase | H2O + NADPH → (R)-NADPHX | cytosol | - | none (spontaneous) | -
NADPHX epimerase | (R)-NADPHX ⇌ (S)-NADPHX | cytosol | - | JX_bin_16_GM000193 | -
NADPHX dehydratase | ADP + (S)-NADPHX → AMP + H+ + NADPH + Phosphate | cytosol | - | JX_bin_16_GM000193 | -

Subsystem: Metabolite Repair